Valine, leucine and isoleucine degradation in Helicobacter pylori 83
Subsystem of 585538.3 (emmamglass/PATHGENN), a genome-scale metabolic model of Helicobacter pylori 83. It holds 7 reactions and 2 genes.
The model file names no subsystems; reactions are grouped by the subsystem or pathway that their identifiers have in BiGG, VMH, KEGG or MetaCyc, so a group may be only a fragment of its pathway.
Gene identifiers with a prefix, such as hpx:HMPREF0462_1449, appear to be sequence matches in KEGG and can belong to other species.

1. Valine Transaminase, EC 2.6.1.42, 2.6.1.6
   L-Valine + 2-Oxoglutarate <=> L-Glutamate + 3-Methyl-2-oxobutanoate  (cytosol)
   Genes: hpx:HMPREF0462_1449

2. Isoleucine Transaminase, EC 2.6.1.42
   L-Isoleucine + 2-Oxoglutarate <=> L-Glutamate + 3MOP  (cytosol)
   Genes: hpx:HMPREF0462_1449

3. BRANCHED-CHAINAMINOTRANSFERLEU-RXN, EC 2.6.1.42, 2.6.1.6, 2.6.1.67
   L-Leucine + 2-Oxoglutarate <=> L-Glutamate + 4MOP  (cytosol)
   Genes: hpx:HMPREF0462_1449

4. 3-methyl-2-oxobutanoate dehydrogenase, 4-Methyl-2-oxopentanoate transforming, EC 1.2.4.4
   4MOP + TPP + H+ <=> 3-Methyl-1-hydroxybutyl-TPP + CO2  (cytosol)
   Genes: vbs:EGM51_15505

5. 3-methyl-2-oxobutanoate dehydrogenase, 3-Methyl-2-oxopentanoate transforming, EC 1.2.4.4
   3MOP + TPP + H+ <=> 2-Methyl-1-hydroxybutyl-TPP + CO2  (cytosol)
   Genes: vbs:EGM51_15505

6. 3-methyl-2-oxobutanoate dehydrogenase, EC 1.2.4.4
   TPP + H+ + 3-Methyl-2-oxobutanoate <=> CO2 + 2-Methyl-1-hydroxypropyl-TPP  (cytosol)
   Genes: vbs:EGM51_15505

7. 3-methyl-2-oxobutanoate dehydrogenase, 2-Methyl-1-hydroxypropyl-ThPP transforming, EC 1.2.4.4
   2-Methyl-1-hydroxypropyl-TPP + Lipoamide <=> TPP + S-(2-Methylpropionyl)-dihydrolipoamide  (cytosol)
   Genes: vbs:EGM51_15505